N-glycan degradation in Escherichia coli 0 1288
Subsystem of AGORA2 Escherichia coli 0 1288, a genome-scale metabolic model of Escherichia coli 0 1288, version 2.01. It holds 6 reactions and 6 genes.

reaction | equation | compartment | EC | gene rule | PMID
CMP-N-acetylneuraminate:alpha-N-acetylneuraminyl-2,3-beta-D-galactoside alpha-2,8-N-acetylneuraminyltransferase | CMP-N-acetyl-beta-neuraminate(2-) + alpha-N-acetylneuraminosyl-(2->3)-beta-D-galactosyl-(1->4)-beta-D-glucosylceramide(1-) ⇌ CMP + GD3 + H+ | cytosol | - | WP_000347235.1 or BC06_RS20340 | -
CMP-N-acetylneuraminate:alpha-N-acetylneuraminyl-2,3-beta-D-galactoside alpha-2,8-N-acetylneuraminyltransferase | alpha-N-Acetylneuraminyl-2,3-beta-D-galactosyl-R + CMP-N-acetyl-beta-neuraminate(2-) ⇌ alpha-N-Acetylneuraminyl-2,8-alpha-N-acetylneuraminyl-2,3-beta-D- galactosyl-R + CMP + H+ | cytosol | - | BC06_RS20340 or WP_000347235.1 | -
Acylneuraminyl hydrolase | N-acetylneuraminate + GT1b ⇌ GQ1 + H2O | cytosol | - | WP_000871517.1 | -
Acylneuraminyl hydrolase | N-acetylneuraminate + D-galactosyl-N-acylsphingosine + H+ ⇌ N-Acetylneuraminyl-Galactosylceramide + H2O | cytosol | - | WP_000871517.1 | -
D-Galactosyl-N-acetyl-D-galactosaminyl-(N-acetylneuraminyl)-D- galactosyl-D-glucosylceramide galactohydrolase | ganglioside GM1 + H2O ⇌ N-Acetyl-D-galactosaminyl-1,4-beta-N-acetylneuraminyl-2,3-alpha-D- galactosyl-1,4-beta-D-glucosylceramide + D-Galactose | cytosol | - | BC06_RS20685 | -
UDP-alpha-D-galactose:D-galactosyl-(1->4)-beta-D-glucosyl-R 3-beta-galactosyltransferase | D-Galactosyl-1,4-beta-D-glucosyl-R + UDP-D-galactose(2-) ⇌ D-Galactosyl-1,3-beta-D-galactosyl-1,4-beta-D-glucosyl-R + H+ + UDP | cytosol | - | WP_000139667.1 or BC06_RS21430 | -

Genes: WP_000347235.1, BC06_RS20340, WP_000871517.1, BC06_RS20685, WP_000139667.1, BC06_RS21430